Biotin metabolism in Azospirillum brasilense
Subsystem of KBase model GCF_001315015.1, a genome-scale metabolic model of Azospirillum brasilense. It holds 3 reactions and 3 genes.
The model file names no subsystems; reactions are grouped by the subsystem or pathway that their identifiers have in BiGG, VMH, KEGG or MetaCyc, so a group may be only a fragment of its pathway.

1. 6-Carboxyhexanoyl-CoA:L-alanine C-carboxyhexanoyltransferase (decarboxylating), EC 2.3.1.47
   L-Alanine + H+ + Pimeloyl-CoA -> CoA + CO2 + 8-Amino-7-oxononanoate  (cytosol)
   Genes: AMK58_RS27265
   KEGG R03210

2. S-Adenosyl-L-methionine:8-amino-7-oxononanoate aminotransferase, EC 2.6.1.62
   S-Adenosyl-L-methionine + 8-Amino-7-oxononanoate <-> 7-8-Diaminononanoate + S-Adenosyl-4-methylthio-2-oxobutanoate  (cytosol)
   Genes: AMK58_RS27280
   KEGG R03231

3. 7,8-Diaminononanoate:carbon-dioxide cyclo-ligase, EC 6.3.3.3
   ATP + CO2 + 7-8-Diaminononanoate -> ADP + Phosphate + 3 H+ + Dethiobiotin  (cytosol)
   Genes: AMK58_RS27275
   KEGG R03182

Genes: AMK58_RS27280, AMK58_RS27275, AMK58_RS27265